lane121s003979_bin.1.s (franciscozorrilla/soil_auxo): Inorganic Ion Transport and Metabolism
Organism: an organism or community that the file does not name
42 reactions and 24 genes.
The model file names no subsystems; reactions are grouped by the subsystem or pathway that their identifiers have in BiGG, VMH, KEGG or MetaCyc, so a group may be only a fragment of its pathway.

1. Arsenate reductase (ASR), EC 1.20.4.1
   Arsenate + 2 Reduced glutathione + 2 H+ => Arsenite + Oxidized glutathione + H2O  (cytosol)
   Genes: NODE_5_length_282610_cov_126_462452_209

2. Cadmium (+2) transport in via permease (no H+) (CD2tpp)
   Cadmium [periplasm] => Cadmium [cytosol]

3. Cuprous Oxidase (Cu+1) (CU1Opp), EC 1.16.3
   4 Cu+ + 4 H+ + O2 => 4 Copper + 2 H2O  (periplasm)
   Genes: NODE_12_length_155152_cov_92_551920_117

4. Cyanide sulfurtransferase (periplasmic) (CYANSTpp), EC 2.8.1.1
   Hydrogen cyanide + Thiosulfate => H+ + Sulfite + Thiocyanate  (periplasm)
   Genes: NODE_4_length_297329_cov_126_931085_102

5. Enterochelin Esterase (ENTERES), EC 3.1.1
   Enterochelin + 3 H2O => 3 2,3-dihydroxybenzoylserine + 2 H+  (cytosol)
   Genes: NODE_6_length_279461_cov_97_474279_275

6. Enterobactin hydrolase (ENTERH)
   Enterochelin + H2O => 2-3-dihydroxybenzoylserine trimer  (cytosol)
   Genes: NODE_6_length_279461_cov_97_474279_275

7. 23DHBS polymer hydrolase (DHBZS3H)
   2-3-dihydroxybenzoylserine trimer + H2O => 2-3-dihydroxybenzoylserine dimer + 2,3-dihydroxybenzoylserine + H+  (cytosol)

8. 23DHBS polymer hydrolase (DHBZS2H)
   2-3-dihydroxybenzoylserine dimer + H2O => 2 2,3-dihydroxybenzoylserine + H+  (cytosol)

9. FMNH2-dependent monooxygenase (FDMO), EC 1.14.14.5
   Reduced FMN + Isethionic acid + O2 => FMN C17H19N4O9P + Glycolaldehyde + H2O + H+ + Sulfite  (cytosol)
   Genes: NODE_8_length_201890_cov_113_324588_54

10. FMNH2-dependent monooxygenase (methanesulfonate) (FDMO2), EC 1.14.14.34, 1.14.14.5
   Reduced FMN + Methanesulfonate + O2 => Formaldehyde + FMN C17H19N4O9P + H2O + H+ + Sulfite  (cytosol)
   Genes: NODE_8_length_201890_cov_113_324588_54

11. FMNH2-dependent monooxygenase (ethanesulfonate) (FDMO3)
   Ethanesulfonate + Reduced FMN + O2 => Acetaldehyde + FMN C17H19N4O9P + H2O + H+ + Sulfite  (cytosol)
   Genes: NODE_8_length_201890_cov_113_324588_54

12. FMNH2-dependent monooxygenase (butanesulfonate) (FDMO4), EC 1.14.14.5
   Butanesulfonate + Reduced FMN + O2 => Butanal + FMN C17H19N4O9P + H2O + H+ + Sulfite  (cytosol)
   Genes: NODE_8_length_201890_cov_113_324588_54

13. FMNH2-dependent monooxygenase (sulfoacetate) (FDMO6)
   Reduced FMN + O2 + Sulfoacetate => FMN C17H19N4O9P + Glyoxylate + H2O + H+ + Sulfite  (cytosol)
   Genes: NODE_8_length_201890_cov_113_324588_54

14. Iron (II) transport via ABC system (periplasm) (FE2abcpp)
   ATP [cytosol] + Fe2+ [periplasm] + H2O [cytosol] => ADP [cytosol] + Fe2+ [cytosol] + H+ [cytosol] + Phosphate [cytosol]
   Genes: NODE_1_length_1346747_cov_118_252067_1061

15. Iron transport from ferric-dicitrate via ABC system (periplasm) (FE3DCITabcpp)
   ATP [cytosol] + Fe(III)dicitrate [periplasm] + H2O [cytosol] => ADP [cytosol] + 2 Citrate [cytosol] + Iron (Fe3+) [cytosol] + H+ [cytosol] + Phosphate [cytosol]
   Genes: NODE_1_length_1346747_cov_118_252067_1133

16. Fe-enterobactin transport via ABC system (periplasm) (FEENTERabcpp), EC 3.6.3.34
   ATP [cytosol] + Fe-enterobactin [periplasm] + H2O [cytosol] => ADP [cytosol] + Fe-enterobactin [cytosol] + H+ [cytosol] + Phosphate [cytosol]
   Genes: NODE_10_length_185256_cov_122_146728_96

17. Enterochelin Esterase (Fe containing) (ENTERES2)
   Fe-enterobactin + 3 H2O => 3 2,3-dihydroxybenzoylserine + Iron (Fe3+) + 2 H+  (cytosol)
   Genes: NODE_6_length_279461_cov_97_474279_275

18. Enterochelin transport (secretion periplasm) (FEENTERtex)
   Enterochelin [periplasm] + H+ [periplasm] => Enterochelin [extracellular space] + H+ [cytosol]

19. Ferroxidase (FEROpp), EC 1.16.3.1
   4 Fe2+ + 4 H+ + O2 => 4 Iron (Fe3+) + 2 H2O  (periplasm)
   Genes: NODE_12_length_155152_cov_92_551920_117

20. Hydrogen sulfide oxidation (H2SO)
   Hydrogen sulfide + 2 O2 => 2 H+ + Sulfate  (cytosol)
   Genes: none (spontaneous)

21. Mercury (Hg+2) transport out via proton antiport (periplasm) (HG2t3pp)
   H+ [periplasm] + Mercury charged 2 [cytosol] => H+ [cytosol] + Mercury charged 2 [periplasm]

22. Magnesium (Mg+2) ABC transporter (ubtake, periplasm) (MG2uabcpp), EC 3.6.3.2
   ATP [cytosol] + H2O [cytosol] + Magnesium [periplasm] => ADP [cytosol] + H+ [cytosol] + Magnesium [cytosol] + Phosphate [cytosol]
   Genes: NODE_8_length_201890_cov_113_324588_155

23. Manganese Mn2 transport via ABC system periplasm (MNabc_1), EC 3.6.3.35
   ATP [cytosol] + H2O [cytosol] + Manganese [periplasm] => ADP [cytosol] + H+ [cytosol] + Manganese [cytosol] + Phosphate [cytosol]
   Genes: NODE_3_length_299480_cov_109_566891_236

24. Molybdate transport via ABC system (periplasm) (MOBDabcpp), EC 3.6.3.29
   ATP [cytosol] + H2O [cytosol] + Molybdate [periplasm] => ADP [cytosol] + H+ [cytosol] + Molybdate [cytosol] + Phosphate [cytosol]
   Genes: NODE_11_length_179706_cov_127_741417_131 or NODE_12_length_155152_cov_92_551920_57 or (NODE_11_length_179706_cov_127_741417_131 and NODE_2_length_434209_cov_115_571879_367) or (NODE_2_length_434209_cov_115_571879_364 and NODE_2_length_434209_cov_115_571879_365 and NODE_2_length_434209_cov_115_571879_366 and NODE_2_length_434209_cov_115_571879_367)

25. Sodium transport out via proton antiport (cytoplasm to periplasm) (NAt3pp)
   H+ [periplasm] + Sodium [cytosol] => H+ [cytosol] + Sodium [periplasm]
   Genes: NODE_11_length_179706_cov_127_741417_19 or NODE_1_length_1346747_cov_118_252067_39

26. Ammonia reversible transport (periplasm) (NH4tpp)
   Ammonium [periplasm] <=> Ammonium [cytosol]
   Genes: none (spontaneous)

27. Nickel transport via ABC system (uptake, periplasm) (NI2uabcpp), EC 3.6.3.24
   ATP [cytosol] + H2O [cytosol] + Nickel [periplasm] => ADP [cytosol] + H+ [cytosol] + Nickel [cytosol] + Phosphate [cytosol]
   Genes: NODE_4_length_297329_cov_126_931085_230 or NODE_8_length_201890_cov_113_324588_155

28. O2 transport via diffusion (periplasm) (O2tpp)
   O2 [periplasm] <=> O2 [cytosol]
   Genes: none (spontaneous)

29. Salmochelin S4 Fe III transport via ABC system periplasm (SALCHS4FEabcpp)
   ATP [cytosol] + H2O [cytosol] + Salmochelin-S4-Fe-III [periplasm] => ADP [cytosol] + H+ [cytosol] + Phosphate [cytosol] + Salmochelin-S4-Fe-III [cytosol]
   Genes: NODE_10_length_185256_cov_122_146728_96

30. Salmochelin S4 Fe III reduction Fe III unloading (SALCHS4FER1)
   FADH2 + 2 Salmochelin-S4-Fe-III => FAD + 2 Fe2+ + 4 H+ + 2 Salmochelin-S4  (cytosol)

31. Salmochelin S4 transport secretion periplasm (SALCHS4tex)
   H+ [periplasm] + Salmochelin-S4 [periplasm] => H+ [cytosol] + Salmochelin-S4 [extracellular space]

32. Selenite transport via diffusion, cytosol (SELTt)
   Selenite [extracellular space] <=> Selenite [cytosol]

33. SELt
   Selenate [extracellular space] <=> Selenate [cytosol]

34. Selenate transport via proton symport (periplasm) (SELtpp)
   2 H+ [periplasm] + Selenate [periplasm] => 2 H+ [cytosol] + Selenate [cytosol]
   Genes: NODE_11_length_179706_cov_127_741417_131

35. Selenite transport via proton symport (periplasm) (SLNTtpp)
   H+ [periplasm] + Selenite [periplasm] => H+ [cytosol] + Selenite [cytosol]
   Genes: NODE_11_length_179706_cov_127_741417_131

36. Sulfate transport via ABC system (periplasm) (SULabcpp), EC 3.6.3.25
   ATP [cytosol] + H2O [cytosol] + Sulfate [periplasm] => ADP [cytosol] + H+ [cytosol] + Phosphate [cytosol] + Sulfate [cytosol]
   Genes: NODE_11_length_179706_cov_127_741417_131 or NODE_12_length_155152_cov_92_551920_57 or (NODE_11_length_179706_cov_127_741417_131 and NODE_2_length_434209_cov_115_571879_367) or (NODE_2_length_434209_cov_115_571879_364 and NODE_2_length_434209_cov_115_571879_365 and NODE_2_length_434209_cov_115_571879_366 and NODE_2_length_434209_cov_115_571879_367)

37. Thiosulfate transport via ABC system (periplasm) (TSULabcpp), EC 3.6.3.25
   ATP [cytosol] + H2O [cytosol] + Thiosulfate [periplasm] => ADP [cytosol] + H+ [cytosol] + Phosphate [cytosol] + Thiosulfate [cytosol]
   Genes: NODE_11_length_179706_cov_127_741417_131 or NODE_12_length_155152_cov_92_551920_57 or (NODE_11_length_179706_cov_127_741417_131 and NODE_2_length_434209_cov_115_571879_367) or (NODE_2_length_434209_cov_115_571879_364 and NODE_2_length_434209_cov_115_571879_365 and NODE_2_length_434209_cov_115_571879_366 and NODE_2_length_434209_cov_115_571879_367)

38. Zinc (Zn+2) transport via ABC system (periplasm) (ZNabcpp), EC 3.6.3.5
   ATP [cytosol] + H2O [cytosol] + Zinc [periplasm] => ADP [cytosol] + H+ [cytosol] + Phosphate [cytosol] + Zinc [cytosol]
   Genes: NODE_16_length_83651_cov_126_154809_63 or NODE_31_length_28637_cov_127_784909_21 or NODE_3_length_299480_cov_109_566891_236 or NODE_6_length_279461_cov_97_474279_18

39. Chloride transport out via proton antiport (2:1) (periplasm) (CLt3_2pp)
   2 Chloride [cytosol] + H+ [periplasm] => 2 Chloride [periplasm] + H+ [cytosol]
   Genes: NODE_1_length_1346747_cov_118_252067_1214

40. Chloride ion transport in via diffusion (periplasm) (CLtipp)
   Chloride [periplasm] => Chloride [cytosol]

41. Potassium transport in via proton symport (periplasm) (Kt2pp)
   H+ [periplasm] + Potassium [periplasm] => H+ [cytosol] + Potassium [cytosol]
   Genes: NODE_13_length_150714_cov_132_147500_31

42. Potassium transport out via proton antiport (periplasm) (Kt3pp)
   H+ [periplasm] + Potassium [cytosol] => H+ [cytosol] + Potassium [periplasm]
   Genes: NODE_11_length_179706_cov_127_741417_19 or NODE_1_length_1346747_cov_118_252067_39